L_lactis_3A (DriesClose/Validation-PaRMMoSaHN): trehalose degradation I (low osmolarity)
Organism: an organism or community that the file does not name
5 reactions and 4 genes.

- H2O + Trehalose 6-phosphate => D-Glucose + D-glucose-6-phosphate in the cytosol. alpha,alpha-Trehalose-6-phosphate phosphoglucohydrolase (EC 3.2.1.93), encoded by EABAIN_07690 or EABAIN_09050 or EABAIN_09065.
- D-Glucose + ATP => H+ + ADP + D-glucose-6-phosphate in the cytosol. ATP:D-glucose 6-phosphotransferase (EC 2.7.1.1, 2.7.1.2), encoded by EABAIN_11245.
- H2O + Trehalose 6-phosphate => beta-D-Glucose + beta-D-Glucose 6-phosphate in the cytosol. R06113 (EC 3.2.1.93), encoded by EABAIN_07690 or EABAIN_09050 or EABAIN_09065.
- beta-D-Glucose + ATP => H+ + ADP + beta-D-Glucose 6-phosphate in the cytosol. ATP:beta-D-glucose 6-phosphotransferase (EC 2.7.1.1, 2.7.1.2), encoded by EABAIN_11245.
- ATP + ALPHA-D-GLUCOSE => H+ + ADP + 6-O-phosphonato-alpha-D-glucopyranose in the cytosol. ATP:alpha-D-glucose 6-phosphotransferase (EC 2.7.1.1, 2.7.1.2), encoded by EABAIN_11245.

Genes: EABAIN_11245, EABAIN_07690, EABAIN_09050, EABAIN_09065